One subsystem of Gut microbiome atlas model msp_0010, a genome-scale metabolic model of Bacteroides fragilis 1 (metagenomic species pangenome msp_0010): 5 reactions.
The model file names no subsystems; reactions are grouped by the subsystem or pathway that their identifiers have in BiGG, VMH, KEGG or MetaCyc, so a group may be only a fragment of its pathway.

1. Chloroacetaldehyde:NAD+ oxidoreductase, EC 1.2.1.3
   H2O + NAD + 2-Chloroethanal => NADH + 2 H+ + Chloroacetic acid  (cytosol)

2. trans-3-Chloro-2-propene-1-ol:NAD+ oxidoreductase, EC 1.1.1.1
   NAD + trans-3-Chloro-2-propene-1-ol <=> NADH + H+ + 3-Chloroallyl aldehyde  (cytosol)

3. rxn03552, EC 1.2.1.3
   H2O + 3-Chloroallyl aldehyde => 3 H+ + trans-3-Chloroacrylic acid  (cytosol)

4. cis-3-Chloro-2-propene-1-ol:NAD+ oxidoreductase, EC 1.1.1.1
   NAD + cis-3-Chloro-2-propene-1-ol <=> NADH + H+ + cis-3-Chloroallyl aldehyde  (cytosol)

5. rxn06890, EC 1.2.1.3
   H2O + cis-3-Chloroallyl aldehyde => 3 H+ + cis-3-Chloroacrylic acid  (cytosol)

Subsystem: Chloroalkane and chloroalkene degradation